One subsystem of AGORA2 Staphylococcus aureus M0212, a genome-scale metabolic model of Staphylococcus aureus M0212, version 2.01: 4 reactions and 5 genes.

1. 8-amino-7-oxononanoate synthase, EC 2.3.1.47
   L-alanine + H+ + Pimeloyl-CoA <-> 8-Amino-7-oxononanoate + CO2 + CoA  (cytosol)

2. adenosylmethionine-8-amino-7-oxononanoate transaminase, EC 2.6.1.62
   8-Amino-7-oxononanoate + S-Adenosyl-L-methionine <-> S-Adenosyl-4-methylthio-2-oxobutanoate + 7,8-Diaminononanoate  (cytosol)
   Genes: 1158515.3.2368.peg

3. biotin-carboxyl-carrier-protein:carbon-dioxide ligase (ADP-forming)
   Holocarboxylase (biotin covalent bound to Lys residue of apoC) + ATP + Bicarbonate -> ADP + Carboxybiotin-carboxyl-carrier protein + H+ + phosphate  (cytosol)
   Genes: UGE_RS11440 and UGE_RS11095 and unknown gene and UGE_RS11435

4. Biotin synthase, EC 2.8.1.6
   S-Adenosyl-L-methionine + Dethiobiotin + Sulfur -> Biotin + 5-Deoxyadenosine + H+ + L-methionine  (cytosol)
   Genes: 1158515.3.2367.peg

Genes: 1158515.3.2368.peg, UGE_RS11440, UGE_RS11095, UGE_RS11435, 1158515.3.2367.peg

Subsystem: Biotin metabolism